One subsystem of 142.3 (emmamglass/PATHGENN), a genome-scale metabolic model of Borrelia turicatae: 4 reactions and 1 gene.
The model file names no subsystems; reactions are grouped by the subsystem or pathway that their identifiers have in BiGG, VMH, KEGG or MetaCyc, so a group may be only a fragment of its pathway.
Identifiers like btu:BT0727 are KEGG genes, often of other species, which seem to stand in for this genome's matching genes.

- D-Tagatose 6-phosphate + CTP ⇌ D-Tagatose 1,6-biphosphate + H+ + CDP in the cytosol. CTP:D-Tagatose 6-phosphate 1-phosphotransferase (EC 2.7.1.11), encoded by btu:BT0727.
- ITP + D-Tagatose 6-phosphate ⇌ H+ + IDP + D-Tagatose 1,6-biphosphate in the cytosol. ITP:D-Tagatose 6-phosphate 1-phosphotransferase (EC 2.7.1.11), encoded by btu:BT0727.
- UTP + D-Tagatose 6-phosphate ⇌ UDP + H+ + D-Tagatose 1,6-biphosphate in the cytosol. UTP:D-Tagatose 6-phosphate 1-phosphotransferase (EC 2.7.1.11), encoded by btu:BT0727.
- ATP + D-Tagatose 6-phosphate ⇌ ADP + H+ + D-Tagatose 1,6-biphosphate in the cytosol. ATP:D-tagatose-6-phosphate 1-phosphotransferase (EC 2.7.1.11, 2.7.1.144, 2.7.1.56), encoded by btu:BT0727.

Subsystem: Galactose metabolism